Path2Models BMID000000142165: Biosynthesis of unsaturated fatty acids
Organism: Chlamydia trachomatis IU888
7 reactions and 4 genes.
The model assigns no subsystems; reactions are grouped by the KEGG pathway of their KEGG reaction, so a group may be only a fragment of its pathway. Arrows are two-way because the pipeline did not curate directions.

1. R07765 (MNXR1839_i), EC 1.3.1.93
   H(+) + NADH(2-) + (2E)-Octadecenoyl-[acp] <-> Octadecanoyl-[acyl-carrier protein] + NAD(+)  (intracellular)
   Genes: BN442_1051

2. R07764 (MNXR148_i), EC 4.2.1.134
   H2O + (2E)-Octadecenoyl-[acp] <-> 3-Hydroxyoctadecanoyl-[acp]  (intracellular)
   Genes: BN442_5401

3. R07763 (MNXR192_i), EC 1.1.1.100
   H(+) + 3-Oxostearoyl-[acp] + NADPH <-> 3-Hydroxyoctadecanoyl-[acp] + NADP(+)  (intracellular)
   Genes: BN442_2371

4. R07759 (MNXR60504_i), EC 1.1.1.-, 1.1.1.211, 1.1.1.330
   H(+) + 3-oxooctadecanoyl-CoA(4-) + NADPH <-> 3-hydroxyoctadecanoyl-CoA(4-) + NADP(+)  (intracellular)
   Genes: BN442_2371

5. R07762 (MNXR36453_i), EC 2.3.1.179, 2.3.1.199, 2.3.1.41
   CO(2) + 3-Oxostearoyl-[acp] + holo-[acyl-carrier protein] <-> carboxyacetyl-[acyl-carrier protein] + palmitoyl-[acyl-carrier protein]  (intracellular)
   Genes: BN442_7801

6. Stearoyl-CoA hydrolase (MNXR1990_i), EC 3.1.2.2, 3.1.2.20
   H2O + stearoyl-CoA(4-) <-> H(+) + CoA + stearate  (intracellular)

7. Palmitoyl-CoA hydrolase (MNXR1988_i), EC 3.1.2.2, 3.1.2.22
   H2O + palmitoyl-CoA <-> H(+) + palmitate + CoA  (intracellular)

Genes: BN442_1051, BN442_5401, BN442_7801, BN442_2371